Generated by homology with MetaCyc database (JunGeng/Microbiota-D3): superpathway of pyrimidine deoxyribonucleotides de novo biosynthesis (E. coli)
Organism: an organism or community that the file does not name
4 reactions and 3 genes.

1. dUTP diphosphatase;dUTP pyrophosphohydrolase;deoxyuridine 5'-triphosphate nucleotidohydrolase;deoxyuridine triphosphatase, EC 3.6.1.23, 3.6.1.9
   dUTP + H2O -> dUMP + diphosphate + H+  (system)
   Genes: WP_003529223.1
   Rhea 10249; KEGG R02100

2. dTDP kinase, EC 2.7.4.6
   ATP + dTDP -> ADP + dTTP  (system)
   Genes: WP_003528804.1
   Rhea 27683; KEGG R02093

3. CDP reductase, EC 1.17.4.1
   CDP + Red-Thioredoxin -> dCDP + Ox-Thioredoxin + H2O  (system)
   Genes: WP_044927981.1
   Rhea 28040; KEGG R02024

4. dCDP kinase, EC 2.7.4.6
   ATP + dCDP -> ADP + dCTP  (system)
   Genes: WP_003528804.1
   Rhea 27679; KEGG R02326

Genes: WP_003529223.1, WP_003528804.1, WP_044927981.1